# Butanoate metabolism - Pectobacterium parmentieri WPP163
KEGG pathway pwa00650
Organism: Pectobacterium parmentieri WPP163 (Prokaryotes > Bacteria > Enterobacteria > Pectobacterium)
The steps and any description are KEGG's general ones. This genome's genes are matched to them by orthology.
Class: Metabolism > Carbohydrate metabolism

Reactions
* Acetyl-CoA <=> Acetoacetyl-CoA. 2 Acetyl-CoA <=> CoA + Acetoacetyl-CoA (R00238, EC 2.3.1.9). Catalysed by acetyl-CoA C-acetyltransferase: Pecwa_3171.
* Succinate <=> Fumarate. Quinone + Succinate <=> Hydroquinone + Fumarate (R02164, EC 1.3.5.1). Catalysed by succinate dehydrogenase flavoprotein subunit: Pecwa_3102; succinate dehydrogenase iron-sulfur subunit: Pecwa_3101; succinate dehydrogenase cytochrome b subunit: Pecwa_3104; succinate dehydrogenase membrane anchor subunit: Pecwa_3103; succinate dehydrogenase flavoprotein subunit: Pecwa_3936; succinate dehydrogenase iron-sulfur subunit: Pecwa_3937.
* Butanal => Butanoyl-CoA. Butanal + CoA + NAD+ <=> Butanoyl-CoA + NADH + H+ (R01172, EC 1.2.1.10). Catalysed by acetaldehyde dehydrogenase / alcohol dehydrogenase: Pecwa_2284.
* Crotonoyl-CoA <=> (S)-3-Hydroxybutanoyl-CoA. (S)-3-Hydroxybutanoyl-CoA <=> Crotonoyl-CoA + H2O (R03026, EC 4.2.1.17). Catalysed by 3-hydroxyacyl-CoA dehydrogenase / enoyl-CoA hydratase / 3-hydroxybutyryl-CoA epimerase: Pecwa_1444; 3-hydroxyacyl-CoA dehydrogenase / enoyl-CoA hydratase / 3-hydroxybutyryl-CoA epimerase / enoyl-CoA isomerase: Pecwa_4234.
* (S)-3-Hydroxybutanoyl-CoA <=> Acetoacetyl-CoA. (S)-3-Hydroxybutanoyl-CoA + NAD+ <=> Acetoacetyl-CoA + NADH + H+ (R01975, EC 1.1.1.35). Catalysed by 3-hydroxyacyl-CoA dehydrogenase / enoyl-CoA hydratase / 3-hydroxybutyryl-CoA epimerase: Pecwa_1444; 3-hydroxyacyl-CoA dehydrogenase / enoyl-CoA hydratase / 3-hydroxybutyryl-CoA epimerase / enoyl-CoA isomerase: Pecwa_4234.
* (S)-3-Hydroxybutanoyl-CoA <=> (R)-3-Hydroxybutanoyl-CoA (R03276, EC 5.1.2.3). Catalysed by 3-hydroxyacyl-CoA dehydrogenase / enoyl-CoA hydratase / 3-hydroxybutyryl-CoA epimerase: Pecwa_1444; 3-hydroxyacyl-CoA dehydrogenase / enoyl-CoA hydratase / 3-hydroxybutyryl-CoA epimerase / enoyl-CoA isomerase: Pecwa_4234.

Other genes on the map
* Pecwa_3169: 3-oxoacid CoA-transferase,
* Pecwa_3170: 3-oxoacid CoA-transferase,
* Pecwa_3938: fumarate reductase subunit
